modelPP_SOD (edkerk/pcSecYeastSpecies): Reactions with no subsystem (part 119 of 128)
Organism: Komagataella phaffii GS115
18082 reactions and 849 genes.

17307. PAS_chr1-1_0364 Misfolding (PAS_chr1-1_0364_degradation_misfolding_c)
   PAS_chr1-1_0364_misfolding → PAS_chr1-1_0364_subunit  (cytoplasm)

17308. r_PAS_chr1-1_0364_subunit_degradation
   306 H2O + 306 ATP + PAS_chr1-1_0364_subunit → 306 H+ + 306 Phosphate + 9 L-Glutamine + 19 L-Glutamate + 306 ADP + 4 L-Methionine + 15 L-Serine + 9 L-Alanine + 16 L-Aspartate + 13 Glycine + 9 L-Asparagine + 12 L-Arginine + 2 L-Tryptophan + 9 L-Phenylalanine + 26 L-Lysine + 10 L-Tyrosine + 14 L-Threonine + 3 L-Cysteine + 19 L-Leucine + 2 L-Histidine + 21 L-Valine + 9 L-Proline + 16 L-Isoleucine  (cytoplasm)

17309. PAS_chr1-1_0382 folding into c (PAS_chr1-1_0382_folding_c)
   PAS_chr1-1_0382_peptide → PAS_chr1-1_0382_folding  (cytoplasm)

17310. PAS_chr1-1_0382 Misfolding (PAS_chr1-1_0382_misfold_c)
   PAS_chr1-1_0382_folding → PAS_chr1-1_0382_misfolding  (cytoplasm)

17311. PAS_chr1-1_0382 Misfolding (PAS_chr1-1_0382_degradation_misfolding_c)
   PAS_chr1-1_0382_misfolding → PAS_chr1-1_0382_subunit  (cytoplasm)

17312. r_PAS_chr1-1_0382_subunit_degradation
   248 H2O + 248 ATP + PAS_chr1-1_0382_subunit → 248 H+ + 248 Phosphate + 6 L-Glutamine + 15 L-Glutamate + 248 ADP + 4 L-Methionine + 12 L-Serine + 8 L-Alanine + 9 L-Aspartate + 12 Glycine + 12 L-Asparagine + 12 L-Arginine + 6 L-Phenylalanine + 18 L-Lysine + 7 L-Tyrosine + 9 L-Threonine + 2 L-Cysteine + 12 L-Leucine + 5 L-Histidine + 23 L-Valine + 3 L-Proline + 17 L-Isoleucine  (cytoplasm)

17313. PAS_chr1-1_0439 folding into c (PAS_chr1-1_0439_folding_c)
   PAS_chr1-1_0439_peptide → PAS_chr1-1_0439_folding  (cytoplasm)

17314. PAS_chr1-1_0439 Misfolding (PAS_chr1-1_0439_misfold_c)
   PAS_chr1-1_0439_folding → PAS_chr1-1_0439_misfolding  (cytoplasm)

17315. PAS_chr1-1_0439 Misfolding (PAS_chr1-1_0439_degradation_misfolding_c)
   PAS_chr1-1_0439_misfolding → PAS_chr1-1_0439_subunit  (cytoplasm)

17316. r_PAS_chr1-1_0439_subunit_degradation
   260 H2O + 260 ATP + PAS_chr1-1_0439_subunit → 260 H+ + 260 Phosphate + 8 L-Glutamine + 16 L-Glutamate + 260 ADP + 2 L-Methionine + 20 L-Serine + 17 L-Alanine + 5 L-Aspartate + 18 Glycine + 5 L-Asparagine + 22 L-Arginine + 2 L-Tryptophan + 7 L-Phenylalanine + 18 L-Lysine + 6 L-Tyrosine + 12 L-Threonine + 2 L-Cysteine + 15 L-Leucine + 5 L-Histidine + 8 L-Valine + 5 L-Proline + 8 L-Isoleucine  (cytoplasm)

17317. PAS_chr1-1_0446 folding into c (PAS_chr1-1_0446_folding_c)
   PAS_chr1-1_0446_peptide → PAS_chr1-1_0446_folding  (cytoplasm)

17318. PAS_chr1-1_0446 Misfolding (PAS_chr1-1_0446_misfold_c)
   PAS_chr1-1_0446_folding → PAS_chr1-1_0446_misfolding  (cytoplasm)

17319. PAS_chr1-1_0446 Misfolding (PAS_chr1-1_0446_degradation_misfolding_c)
   PAS_chr1-1_0446_misfolding → PAS_chr1-1_0446_subunit  (cytoplasm)

17320. r_PAS_chr1-1_0446_subunit_degradation
   510 H2O + 510 ATP + PAS_chr1-1_0446_subunit → 510 H+ + 510 Phosphate + 10 L-Glutamine + 26 L-Glutamate + 510 ADP + 6 L-Methionine + 45 L-Serine + 19 L-Alanine + 26 L-Aspartate + 19 Glycine + 15 L-Asparagine + 13 L-Arginine + 6 L-Tryptophan + 16 L-Phenylalanine + 34 L-Lysine + 11 L-Tyrosine + 27 L-Threonine + 6 L-Cysteine + 36 L-Leucine + 12 L-Histidine + 33 L-Valine + 8 L-Proline + 26 L-Isoleucine  (cytoplasm)

17321. PAS_chr1-3_0034 folding into c (PAS_chr1-3_0034_folding_c)
   PAS_chr1-3_0034_peptide → PAS_chr1-3_0034_folding  (cytoplasm)

17322. PAS_chr1-3_0034 Misfolding (PAS_chr1-3_0034_misfold_c)
   PAS_chr1-3_0034_folding → PAS_chr1-3_0034_misfolding  (cytoplasm)

17323. PAS_chr1-3_0034 Misfolding (PAS_chr1-3_0034_degradation_misfolding_c)
   PAS_chr1-3_0034_misfolding → PAS_chr1-3_0034_subunit  (cytoplasm)

17324. r_PAS_chr1-3_0034_subunit_degradation
   440 H2O + 440 ATP + PAS_chr1-3_0034_subunit → 440 H+ + 440 Phosphate + 11 L-Glutamine + 15 L-Glutamate + 440 ADP + 5 L-Methionine + 26 L-Serine + 36 L-Alanine + 8 L-Aspartate + 26 Glycine + 17 L-Asparagine + 26 L-Arginine + 4 L-Tryptophan + 8 L-Phenylalanine + 28 L-Lysine + 6 L-Tyrosine + 20 L-Threonine + 2 L-Cysteine + 27 L-Leucine + 8 L-Histidine + 29 L-Valine + 16 L-Proline + 22 L-Isoleucine  (cytoplasm)

17325. PAS_chr1-3_0068 folding into c (PAS_chr1-3_0068_folding_c)
   PAS_chr1-3_0068_peptide → PAS_chr1-3_0068_folding  (cytoplasm)

17326. PAS_chr1-3_0068 Misfolding (PAS_chr1-3_0068_misfold_c)
   PAS_chr1-3_0068_folding → PAS_chr1-3_0068_misfolding  (cytoplasm)

17327. PAS_chr1-3_0068 Misfolding (PAS_chr1-3_0068_degradation_misfolding_c)
   PAS_chr1-3_0068_misfolding → PAS_chr1-3_0068_subunit  (cytoplasm)

17328. r_PAS_chr1-3_0068_subunit_degradation
   405 H2O + 405 ATP + PAS_chr1-3_0068_subunit → 405 H+ + 405 Phosphate + 8 L-Glutamine + 27 L-Glutamate + 405 ADP + 8 L-Methionine + 21 L-Serine + 34 L-Alanine + 19 L-Aspartate + 23 Glycine + 14 L-Asparagine + 12 L-Arginine + 17 L-Phenylalanine + 15 L-Lysine + 7 L-Tyrosine + 17 L-Threonine + 24 L-Leucine + 4 L-Histidine + 27 L-Valine + 15 L-Proline + 21 L-Isoleucine  (cytoplasm)

17329. PAS_chr1-3_0101 folding into c (PAS_chr1-3_0101_folding_c)
   PAS_chr1-3_0101_peptide → PAS_chr1-3_0101_folding  (cytoplasm)

17330. PAS_chr1-3_0101 Misfolding (PAS_chr1-3_0101_misfold_c)
   PAS_chr1-3_0101_folding → PAS_chr1-3_0101_misfolding  (cytoplasm)

17331. PAS_chr1-3_0101 Misfolding (PAS_chr1-3_0101_degradation_misfolding_c)
   PAS_chr1-3_0101_misfolding → PAS_chr1-3_0101_subunit  (cytoplasm)

17332. r_PAS_chr1-3_0101_subunit_degradation
   318 H2O + 318 ATP + PAS_chr1-3_0101_subunit → 318 H+ + 318 Phosphate + 12 L-Glutamine + 18 L-Glutamate + 318 ADP + 4 L-Methionine + 20 L-Serine + 18 L-Alanine + 12 L-Aspartate + 20 Glycine + 13 L-Asparagine + 13 L-Arginine + L-Tryptophan + 6 L-Phenylalanine + 2 L-Lysine + 5 L-Tyrosine + 17 L-Threonine + 4 L-Cysteine + 26 L-Leucine + 4 L-Histidine + 28 L-Valine + 8 L-Proline + 15 L-Isoleucine  (cytoplasm)

17333. PAS_chr1-3_0115 folding into c (PAS_chr1-3_0115_folding_c)
   PAS_chr1-3_0115_peptide → PAS_chr1-3_0115_folding  (cytoplasm)

17334. PAS_chr1-3_0115 Misfolding (PAS_chr1-3_0115_misfold_c)
   PAS_chr1-3_0115_folding → PAS_chr1-3_0115_misfolding  (cytoplasm)

17335. PAS_chr1-3_0115 Misfolding (PAS_chr1-3_0115_degradation_misfolding_c)
   PAS_chr1-3_0115_misfolding → PAS_chr1-3_0115_subunit  (cytoplasm)

17336. r_PAS_chr1-3_0115_subunit_degradation
   315 H2O + 315 ATP + PAS_chr1-3_0115_subunit → 315 H+ + 315 Phosphate + 7 L-Glutamine + 23 L-Glutamate + 315 ADP + 6 L-Methionine + 10 L-Serine + 27 L-Alanine + 10 L-Aspartate + 17 Glycine + 4 L-Asparagine + 21 L-Arginine + 9 L-Phenylalanine + 18 L-Lysine + 7 L-Tyrosine + 13 L-Threonine + L-Cysteine + 18 L-Leucine + 3 L-Histidine + 27 L-Valine + 10 L-Proline + 13 L-Isoleucine  (cytoplasm)

17337. PAS_chr1-3_0151 folding into c (PAS_chr1-3_0151_folding_c)
   PAS_chr1-3_0151_peptide → PAS_chr1-3_0151_folding  (cytoplasm)

17338. PAS_chr1-3_0151 Misfolding (PAS_chr1-3_0151_misfold_c)
   PAS_chr1-3_0151_folding → PAS_chr1-3_0151_misfolding  (cytoplasm)

17339. PAS_chr1-3_0151 Misfolding (PAS_chr1-3_0151_degradation_misfolding_c)
   PAS_chr1-3_0151_misfolding → PAS_chr1-3_0151_subunit  (cytoplasm)

17340. r_PAS_chr1-3_0151_subunit_degradation
   1380 H2O + 1380 ATP + PAS_chr1-3_0151_subunit → 1380 H+ + 1380 Phosphate + 34 L-Glutamine + 66 L-Glutamate + 1380 ADP + 16 L-Methionine + 107 L-Serine + 43 L-Alanine + 62 L-Aspartate + 18 Glycine + 65 L-Asparagine + 43 L-Arginine + 8 L-Tryptophan + 72 L-Phenylalanine + 82 L-Lysine + 37 L-Tyrosine + 48 L-Threonine + 18 L-Cysteine + 149 L-Leucine + 15 L-Histidine + 66 L-Valine + 29 L-Proline + 85 L-Isoleucine  (cytoplasm)

17341. PAS_chr1-3_0193 folding into c (PAS_chr1-3_0193_folding_c)
   PAS_chr1-3_0193_peptide → PAS_chr1-3_0193_folding  (cytoplasm)

17342. PAS_chr1-3_0193 Misfolding (PAS_chr1-3_0193_misfold_c)
   PAS_chr1-3_0193_folding → PAS_chr1-3_0193_misfolding  (cytoplasm)

17343. PAS_chr1-3_0193 Misfolding (PAS_chr1-3_0193_degradation_misfolding_c)
   PAS_chr1-3_0193_misfolding → PAS_chr1-3_0193_subunit  (cytoplasm)

17344. r_PAS_chr1-3_0193_subunit_degradation
   425 H2O + 425 ATP + PAS_chr1-3_0193_subunit → 425 H+ + 425 Phosphate + 14 L-Glutamine + 22 L-Glutamate + 425 ADP + 7 L-Methionine + 26 L-Serine + 22 L-Alanine + 24 L-Aspartate + 15 Glycine + 16 L-Asparagine + 15 L-Arginine + 4 L-Tryptophan + 12 L-Phenylalanine + 31 L-Lysine + 12 L-Tyrosine + 11 L-Threonine + 10 L-Cysteine + 24 L-Leucine + 8 L-Histidine + 19 L-Valine + 13 L-Proline + 23 L-Isoleucine  (cytoplasm)

17345. PAS_chr1-3_0258 folding into c (PAS_chr1-3_0258_folding_c)
   PAS_chr1-3_0258_peptide → PAS_chr1-3_0258_folding  (cytoplasm)

17346. PAS_chr1-3_0258 Misfolding (PAS_chr1-3_0258_misfold_c)
   PAS_chr1-3_0258_folding → PAS_chr1-3_0258_misfolding  (cytoplasm)

17347. PAS_chr1-3_0258 Misfolding (PAS_chr1-3_0258_degradation_misfolding_c)
   PAS_chr1-3_0258_misfolding → PAS_chr1-3_0258_subunit  (cytoplasm)

17348. r_PAS_chr1-3_0258_subunit_degradation
   514 H2O + 514 ATP + PAS_chr1-3_0258_subunit → 514 H+ + 514 Phosphate + 29 L-Glutamine + 31 L-Glutamate + 514 ADP + 9 L-Methionine + 27 L-Serine + 21 L-Alanine + 26 L-Aspartate + 19 Glycine + 25 L-Asparagine + 16 L-Arginine + 14 L-Phenylalanine + 21 L-Lysine + 4 L-Tyrosine + 13 L-Threonine + 5 L-Cysteine + 47 L-Leucine + 6 L-Histidine + 25 L-Valine + 29 L-Proline + 30 L-Isoleucine  (cytoplasm)

17349. PAS_chr1-3_0300 folding into c (PAS_chr1-3_0300_folding_c)
   PAS_chr1-3_0300_peptide → PAS_chr1-3_0300_folding  (cytoplasm)

17350. PAS_chr1-3_0300 Misfolding (PAS_chr1-3_0300_misfold_c)
   PAS_chr1-3_0300_folding → PAS_chr1-3_0300_misfolding  (cytoplasm)

17351. PAS_chr1-3_0300 Misfolding (PAS_chr1-3_0300_degradation_misfolding_c)
   PAS_chr1-3_0300_misfolding → PAS_chr1-3_0300_subunit  (cytoplasm)

17352. r_PAS_chr1-3_0300_subunit_degradation
   178 H2O + 178 ATP + PAS_chr1-3_0300_subunit → 178 H+ + 178 Phosphate + L-Glutamine + 4 L-Glutamate + 178 ADP + 7 L-Methionine + 10 L-Serine + 14 L-Alanine + 5 L-Aspartate + 17 Glycine + 8 L-Asparagine + 9 L-Arginine + 2 L-Tryptophan + 3 L-Phenylalanine + 12 L-Lysine + 2 L-Tyrosine + 3 L-Threonine + 2 L-Cysteine + 9 L-Leucine + 15 L-Valine + 7 L-Proline + 8 L-Isoleucine  (cytoplasm)

17353. PAS_chr1-4_0063 folding into c (PAS_chr1-4_0063_folding_c)
   PAS_chr1-4_0063_peptide → PAS_chr1-4_0063_folding  (cytoplasm)

17354. PAS_chr1-4_0063 Misfolding (PAS_chr1-4_0063_misfold_c)
   PAS_chr1-4_0063_folding → PAS_chr1-4_0063_misfolding  (cytoplasm)

17355. PAS_chr1-4_0063 Misfolding (PAS_chr1-4_0063_degradation_misfolding_c)
   PAS_chr1-4_0063_misfolding → PAS_chr1-4_0063_subunit  (cytoplasm)

17356. r_PAS_chr1-4_0063_subunit_degradation
   410 H2O + 410 ATP + PAS_chr1-4_0063_subunit → 410 H+ + 410 Phosphate + 5 L-Glutamine + 13 L-Glutamate + 410 ADP + 5 L-Methionine + 39 L-Serine + 23 L-Alanine + 24 L-Aspartate + 19 Glycine + 10 L-Asparagine + 11 L-Arginine + 11 L-Tryptophan + 9 L-Phenylalanine + 23 L-Lysine + 5 L-Tyrosine + 22 L-Threonine + 5 L-Cysteine + 31 L-Leucine + 9 L-Histidine + 27 L-Valine + 9 L-Proline + 17 L-Isoleucine  (cytoplasm)

17357. PAS_chr1-4_0117 folding into c (PAS_chr1-4_0117_folding_c)
   PAS_chr1-4_0117_peptide → PAS_chr1-4_0117_folding  (cytoplasm)

17358. PAS_chr1-4_0117 Misfolding (PAS_chr1-4_0117_misfold_c)
   PAS_chr1-4_0117_folding → PAS_chr1-4_0117_misfolding  (cytoplasm)

17359. PAS_chr1-4_0117 Misfolding (PAS_chr1-4_0117_degradation_misfolding_c)
   PAS_chr1-4_0117_misfolding → PAS_chr1-4_0117_subunit  (cytoplasm)

17360. r_PAS_chr1-4_0117_subunit_degradation
   254 H2O + 254 ATP + PAS_chr1-4_0117_subunit → 254 H+ + 254 Phosphate + 5 L-Glutamine + 7 L-Glutamate + 254 ADP + 6 L-Methionine + 12 L-Serine + 15 L-Alanine + 18 L-Aspartate + 13 Glycine + 8 L-Asparagine + 9 L-Arginine + 2 L-Tryptophan + 5 L-Phenylalanine + 16 L-Lysine + 10 L-Tyrosine + 13 L-Threonine + L-Cysteine + 22 L-Leucine + 6 L-Histidine + 15 L-Valine + 5 L-Proline + 9 L-Isoleucine  (cytoplasm)

17361. PAS_chr1-4_0235 folding into c (PAS_chr1-4_0235_folding_c)
   PAS_chr1-4_0235_peptide → PAS_chr1-4_0235_folding  (cytoplasm)

17362. PAS_chr1-4_0235 Misfolding (PAS_chr1-4_0235_misfold_c)
   PAS_chr1-4_0235_folding → PAS_chr1-4_0235_misfolding  (cytoplasm)

17363. PAS_chr1-4_0235 Misfolding (PAS_chr1-4_0235_degradation_misfolding_c)
   PAS_chr1-4_0235_misfolding → PAS_chr1-4_0235_subunit  (cytoplasm)

17364. r_PAS_chr1-4_0235_subunit_degradation
   87 H2O + 87 ATP + PAS_chr1-4_0235_subunit → 87 H+ + 87 Phosphate + L-Glutamine + 5 L-Glutamate + 87 ADP + 3 L-Methionine + 4 L-Serine + 2 L-Alanine + 4 L-Aspartate + 5 Glycine + 2 L-Asparagine + 10 L-Arginine + L-Phenylalanine + 4 L-Lysine + 6 L-Threonine + L-Cysteine + 6 L-Leucine + 9 L-Valine + 2 L-Proline + 3 L-Isoleucine  (cytoplasm)

17365. PAS_chr1-4_0239 folding into c (PAS_chr1-4_0239_folding_c)
   PAS_chr1-4_0239_peptide → PAS_chr1-4_0239_folding  (cytoplasm)

17366. PAS_chr1-4_0239 Misfolding (PAS_chr1-4_0239_misfold_c)
   PAS_chr1-4_0239_folding → PAS_chr1-4_0239_misfolding  (cytoplasm)

17367. PAS_chr1-4_0239 Misfolding (PAS_chr1-4_0239_degradation_misfolding_c)
   PAS_chr1-4_0239_misfolding → PAS_chr1-4_0239_subunit  (cytoplasm)

17368. r_PAS_chr1-4_0239_subunit_degradation
   161 H2O + 161 ATP + PAS_chr1-4_0239_subunit → 161 H+ + 161 Phosphate + 7 L-Glutamine + 8 L-Glutamate + 161 ADP + 2 L-Methionine + 8 L-Serine + 6 L-Alanine + 3 L-Aspartate + 9 Glycine + 5 L-Asparagine + 10 L-Arginine + 7 L-Phenylalanine + 15 L-Lysine + L-Tyrosine + 8 L-Threonine + 4 L-Cysteine + 6 L-Leucine + 3 L-Histidine + 8 L-Valine + 5 L-Proline + 10 L-Isoleucine  (cytoplasm)

17369. PAS_chr1-4_0262 folding into c (PAS_chr1-4_0262_folding_c)
   PAS_chr1-4_0262_peptide → PAS_chr1-4_0262_folding  (cytoplasm)

17370. PAS_chr1-4_0262 Misfolding (PAS_chr1-4_0262_misfold_c)
   PAS_chr1-4_0262_folding → PAS_chr1-4_0262_misfolding  (cytoplasm)

17371. PAS_chr1-4_0262 Misfolding (PAS_chr1-4_0262_degradation_misfolding_c)
   PAS_chr1-4_0262_misfolding → PAS_chr1-4_0262_subunit  (cytoplasm)

17372. r_PAS_chr1-4_0262_subunit_degradation
   434 H2O + 434 ATP + PAS_chr1-4_0262_subunit → 434 H+ + 434 Phosphate + 14 L-Glutamine + 19 L-Glutamate + 434 ADP + 9 L-Methionine + 19 L-Serine + 19 L-Alanine + 24 L-Aspartate + 17 Glycine + 20 L-Asparagine + 20 L-Arginine + 5 L-Tryptophan + 11 L-Phenylalanine + 25 L-Lysine + 19 L-Tyrosine + 6 L-Threonine + 2 L-Cysteine + 35 L-Leucine + 11 L-Histidine + 23 L-Valine + 13 L-Proline + 24 L-Isoleucine  (cytoplasm)

17373. PAS_chr1-4_0275 folding into c (PAS_chr1-4_0275_folding_c)
   PAS_chr1-4_0275_peptide → PAS_chr1-4_0275_folding  (cytoplasm)

17374. PAS_chr1-4_0275 Misfolding (PAS_chr1-4_0275_misfold_c)
   PAS_chr1-4_0275_folding → PAS_chr1-4_0275_misfolding  (cytoplasm)

17375. PAS_chr1-4_0275 Misfolding (PAS_chr1-4_0275_degradation_misfolding_c)
   PAS_chr1-4_0275_misfolding → PAS_chr1-4_0275_subunit  (cytoplasm)

17376. r_PAS_chr1-4_0275_subunit_degradation
   139 H2O + 139 ATP + PAS_chr1-4_0275_subunit → 139 H+ + 139 Phosphate + 2 L-Glutamine + 6 L-Glutamate + 139 ADP + 4 L-Methionine + 9 L-Serine + 5 L-Alanine + L-Aspartate + 10 Glycine + 6 L-Asparagine + 8 L-Arginine + L-Tryptophan + 4 L-Phenylalanine + 11 L-Lysine + 5 L-Tyrosine + 6 L-Threonine + 4 L-Leucine + 3 L-Histidine + 12 L-Valine + 3 L-Proline + 8 L-Isoleucine  (cytoplasm)

17377. PAS_chr1-4_0352 folding into c (PAS_chr1-4_0352_folding_c)
   PAS_chr1-4_0352_peptide → PAS_chr1-4_0352_folding  (cytoplasm)

17378. PAS_chr1-4_0352 Misfolding (PAS_chr1-4_0352_misfold_c)
   PAS_chr1-4_0352_folding → PAS_chr1-4_0352_misfolding  (cytoplasm)

17379. PAS_chr1-4_0352 Misfolding (PAS_chr1-4_0352_degradation_misfolding_c)
   PAS_chr1-4_0352_misfolding → PAS_chr1-4_0352_subunit  (cytoplasm)

17380. r_PAS_chr1-4_0352_subunit_degradation
   241 H2O + 241 ATP + PAS_chr1-4_0352_subunit → 241 H+ + 241 Phosphate + 7 L-Glutamine + 10 L-Glutamate + 241 ADP + 2 L-Methionine + 11 L-Serine + 21 L-Alanine + 4 L-Aspartate + 12 Glycine + 6 L-Asparagine + 17 L-Arginine + 7 L-Phenylalanine + 21 L-Lysine + 3 L-Tyrosine + 14 L-Threonine + L-Cysteine + 18 L-Leucine + 5 L-Histidine + 13 L-Valine + 7 L-Proline + 8 L-Isoleucine  (cytoplasm)

17381. PAS_chr1-4_0353 folding into c (PAS_chr1-4_0353_folding_c)
   PAS_chr1-4_0353_peptide → PAS_chr1-4_0353_folding  (cytoplasm)

17382. PAS_chr1-4_0353 Misfolding (PAS_chr1-4_0353_misfold_c)
   PAS_chr1-4_0353_folding → PAS_chr1-4_0353_misfolding  (cytoplasm)

17383. PAS_chr1-4_0353 Misfolding (PAS_chr1-4_0353_degradation_misfolding_c)
   PAS_chr1-4_0353_misfolding → PAS_chr1-4_0353_subunit  (cytoplasm)

17384. r_PAS_chr1-4_0353_subunit_degradation
   195 H2O + 195 ATP + PAS_chr1-4_0353_subunit → 195 H+ + 195 Phosphate + 10 L-Glutamine + 8 L-Glutamate + 195 ADP + 2 L-Methionine + 9 L-Serine + 14 L-Alanine + 10 L-Aspartate + 13 Glycine + 8 L-Asparagine + 13 L-Arginine + L-Tryptophan + 5 L-Phenylalanine + 9 L-Lysine + 5 L-Tyrosine + 6 L-Threonine + L-Cysteine + 13 L-Leucine + 3 L-Histidine + 9 L-Valine + 6 L-Proline + 6 L-Isoleucine  (cytoplasm)

17385. PAS_chr1-4_0412 folding into c (PAS_chr1-4_0412_folding_c)
   PAS_chr1-4_0412_peptide → PAS_chr1-4_0412_folding  (cytoplasm)

17386. PAS_chr1-4_0412 Misfolding (PAS_chr1-4_0412_misfold_c)
   PAS_chr1-4_0412_folding → PAS_chr1-4_0412_misfolding  (cytoplasm)

17387. PAS_chr1-4_0412 Misfolding (PAS_chr1-4_0412_degradation_misfolding_c)
   PAS_chr1-4_0412_misfolding → PAS_chr1-4_0412_subunit  (cytoplasm)

17388. r_PAS_chr1-4_0412_subunit_degradation
   101 H2O + 101 ATP + PAS_chr1-4_0412_subunit → 101 H+ + 101 Phosphate + 5 L-Glutamine + 3 L-Glutamate + 101 ADP + 2 L-Methionine + 4 L-Serine + 5 L-Alanine + 4 L-Aspartate + 2 Glycine + 2 L-Asparagine + 5 L-Arginine + 3 L-Phenylalanine + 14 L-Lysine + 3 L-Tyrosine + 7 L-Threonine + 7 L-Leucine + 7 L-Valine + 3 L-Proline + 3 L-Isoleucine  (cytoplasm)

17389. PAS_chr1-4_0422 folding into c (PAS_chr1-4_0422_folding_c)
   PAS_chr1-4_0422_peptide → PAS_chr1-4_0422_folding  (cytoplasm)

17390. PAS_chr1-4_0422 Misfolding (PAS_chr1-4_0422_misfold_c)
   PAS_chr1-4_0422_folding → PAS_chr1-4_0422_misfolding  (cytoplasm)

17391. PAS_chr1-4_0422 Misfolding (PAS_chr1-4_0422_degradation_misfolding_c)
   PAS_chr1-4_0422_misfolding → PAS_chr1-4_0422_subunit  (cytoplasm)

17392. r_PAS_chr1-4_0422_subunit_degradation
   250 H2O + 250 ATP + PAS_chr1-4_0422_subunit → 250 H+ + 250 Phosphate + 8 L-Glutamine + 18 L-Glutamate + 250 ADP + 3 L-Methionine + 13 L-Serine + 14 L-Alanine + 9 L-Aspartate + 13 Glycine + 3 L-Asparagine + 21 L-Arginine + 7 L-Phenylalanine + 19 L-Lysine + 7 L-Tyrosine + 8 L-Threonine + 19 L-Leucine + 4 L-Histidine + 10 L-Valine + 7 L-Proline + 11 L-Isoleucine  (cytoplasm)

17393. PAS_chr1-4_0461 folding into c (PAS_chr1-4_0461_folding_c)
   PAS_chr1-4_0461_peptide → PAS_chr1-4_0461_folding  (cytoplasm)

17394. PAS_chr1-4_0461 Misfolding (PAS_chr1-4_0461_misfold_c)
   PAS_chr1-4_0461_folding → PAS_chr1-4_0461_misfolding  (cytoplasm)

17395. PAS_chr1-4_0461 Misfolding (PAS_chr1-4_0461_degradation_misfolding_c)
   PAS_chr1-4_0461_misfolding → PAS_chr1-4_0461_subunit  (cytoplasm)

17396. r_PAS_chr1-4_0461_subunit_degradation
   514 H2O + 514 ATP + PAS_chr1-4_0461_subunit → 514 H+ + 514 Phosphate + 18 L-Glutamine + 27 L-Glutamate + 514 ADP + 16 L-Methionine + 19 L-Serine + 20 L-Alanine + 26 L-Aspartate + 25 Glycine + 19 L-Asparagine + 20 L-Arginine + 3 L-Tryptophan + 15 L-Phenylalanine + 33 L-Lysine + 12 L-Tyrosine + 27 L-Threonine + 5 L-Cysteine + 31 L-Leucine + 7 L-Histidine + 36 L-Valine + 9 L-Proline + 29 L-Isoleucine  (cytoplasm)

17397. PAS_chr1-4_0471 folding into c (PAS_chr1-4_0471_folding_c)
   PAS_chr1-4_0471_peptide → PAS_chr1-4_0471_folding  (cytoplasm)

17398. PAS_chr1-4_0471 Misfolding (PAS_chr1-4_0471_misfold_c)
   PAS_chr1-4_0471_folding → PAS_chr1-4_0471_misfolding  (cytoplasm)

17399. PAS_chr1-4_0471 Misfolding (PAS_chr1-4_0471_degradation_misfolding_c)
   PAS_chr1-4_0471_misfolding → PAS_chr1-4_0471_subunit  (cytoplasm)

17400. r_PAS_chr1-4_0471_subunit_degradation
   341 H2O + 341 ATP + PAS_chr1-4_0471_subunit → 341 H+ + 341 Phosphate + 6 L-Glutamine + 29 L-Glutamate + 341 ADP + 4 L-Methionine + 16 L-Serine + 33 L-Alanine + 14 L-Aspartate + 11 Glycine + 15 L-Asparagine + 13 L-Arginine + 6 L-Tryptophan + 10 L-Phenylalanine + 10 L-Lysine + 7 L-Tyrosine + 13 L-Threonine + 2 L-Cysteine + 17 L-Leucine + 4 L-Histidine + 19 L-Valine + 17 L-Proline + 18 L-Isoleucine  (cytoplasm)

17401. PAS_chr1-4_0490_Post_translation_PSTA_sec_RAC_complex
   PAS_chr1-4_0490_peptide → PAS_chr1-4_0490_translocate_1  (cytoplasm)

17402. PAS_chr1-4_0490_Post_translation_PSTA_sec_Ssa1_Ydj1_Snl1_complex
   H2O + ATP + PAS_chr1-4_0490_translocate_1 → H+ + Phosphate + ADP + PAS_chr1-4_0490_translocate_2  (cytoplasm)

17403. PAS_chr1-4_0490_Post_translation_PSTA_sec_SEC61SEC63C_complex
   PAS_chr1-4_0490_translocate_2 → PAS_chr1-4_0490_translocate_3  (cytoplasm)

17404. PAS_chr1-4_0491 folding into c (PAS_chr1-4_0491_folding_c)
   PAS_chr1-4_0491_peptide → PAS_chr1-4_0491_folding  (cytoplasm)

17405. PAS_chr1-4_0491 Misfolding (PAS_chr1-4_0491_misfold_c)
   PAS_chr1-4_0491_folding → PAS_chr1-4_0491_misfolding  (cytoplasm)

17406. PAS_chr1-4_0491 Misfolding (PAS_chr1-4_0491_degradation_misfolding_c)
   PAS_chr1-4_0491_misfolding → PAS_chr1-4_0491_subunit  (cytoplasm)

17407. r_PAS_chr1-4_0491_subunit_degradation
   188 H2O + 188 ATP + PAS_chr1-4_0491_subunit → 188 H+ + 188 Phosphate + 11 L-Glutamate + 188 ADP + 6 L-Methionine + 8 L-Serine + 9 L-Alanine + 2 L-Aspartate + 12 Glycine + 7 L-Asparagine + 13 L-Arginine + 6 L-Phenylalanine + 15 L-Lysine + 5 L-Tyrosine + 6 L-Threonine + L-Cysteine + 15 L-Leucine + 3 L-Histidine + 14 L-Valine + 7 L-Proline + 6 L-Isoleucine  (cytoplasm)

17408. PAS_chr1-4_0504 folding into c (PAS_chr1-4_0504_folding_c)
   PAS_chr1-4_0504_peptide → PAS_chr1-4_0504_folding  (cytoplasm)

17409. PAS_chr1-4_0504 Misfolding (PAS_chr1-4_0504_misfold_c)
   PAS_chr1-4_0504_folding → PAS_chr1-4_0504_misfolding  (cytoplasm)

17410. PAS_chr1-4_0504 Misfolding (PAS_chr1-4_0504_degradation_misfolding_c)
   PAS_chr1-4_0504_misfolding → PAS_chr1-4_0504_subunit  (cytoplasm)

17411. r_PAS_chr1-4_0504_subunit_degradation
   72 H2O + 72 ATP + PAS_chr1-4_0504_subunit → 72 H+ + 72 Phosphate + 3 L-Glutamine + 2 L-Glutamate + 72 ADP + 2 L-Methionine + 4 L-Serine + 3 L-Alanine + L-Aspartate + 5 Glycine + 3 L-Asparagine + 8 L-Arginine + L-Tryptophan + 3 L-Phenylalanine + 3 L-Lysine + 3 L-Tyrosine + 4 L-Cysteine + 2 L-Leucine + 4 L-Histidine + 2 L-Valine + L-Proline + 3 L-Isoleucine  (cytoplasm)

17412. PAS_chr1-4_0507 folding into c (PAS_chr1-4_0507_folding_c)
   PAS_chr1-4_0507_peptide → PAS_chr1-4_0507_folding  (cytoplasm)

17413. PAS_chr1-4_0507 Misfolding (PAS_chr1-4_0507_misfold_c)
   PAS_chr1-4_0507_folding → PAS_chr1-4_0507_misfolding  (cytoplasm)

17414. PAS_chr1-4_0507 Misfolding (PAS_chr1-4_0507_degradation_misfolding_c)
   PAS_chr1-4_0507_misfolding → PAS_chr1-4_0507_subunit  (cytoplasm)

17415. r_PAS_chr1-4_0507_subunit_degradation
   562 H2O + 562 ATP + PAS_chr1-4_0507_subunit → 562 H+ + 562 Phosphate + 20 L-Glutamine + 41 L-Glutamate + 562 ADP + 8 L-Methionine + 43 L-Serine + 20 L-Alanine + 27 L-Aspartate + 18 Glycine + 21 L-Asparagine + 30 L-Arginine + L-Tryptophan + 18 L-Phenylalanine + 30 L-Lysine + 20 L-Tyrosine + 20 L-Threonine + 7 L-Cysteine + 39 L-Leucine + 14 L-Histidine + 20 L-Valine + 17 L-Proline + 20 L-Isoleucine  (cytoplasm)

17416. PAS_chr1-4_0521 folding into c (PAS_chr1-4_0521_folding_c)
   PAS_chr1-4_0521_peptide → PAS_chr1-4_0521_folding  (cytoplasm)

17417. PAS_chr1-4_0521 Misfolding (PAS_chr1-4_0521_misfold_c)
   PAS_chr1-4_0521_folding → PAS_chr1-4_0521_misfolding  (cytoplasm)

17418. PAS_chr1-4_0521 Misfolding (PAS_chr1-4_0521_degradation_misfolding_c)
   PAS_chr1-4_0521_misfolding → PAS_chr1-4_0521_subunit  (cytoplasm)

17419. r_PAS_chr1-4_0521_subunit_degradation
   889 H2O + 889 ATP + PAS_chr1-4_0521_subunit → 889 H+ + 889 Phosphate + 28 L-Glutamine + 81 L-Glutamate + 889 ADP + 19 L-Methionine + 56 L-Serine + 28 L-Alanine + 62 L-Aspartate + 36 Glycine + 30 L-Asparagine + 39 L-Arginine + 3 L-Tryptophan + 26 L-Phenylalanine + 69 L-Lysine + 18 L-Tyrosine + 23 L-Threonine + L-Cysteine + 55 L-Leucine + 13 L-Histidine + 33 L-Valine + 33 L-Proline + 32 L-Isoleucine  (cytoplasm)

17420. PAS_chr1-4_0567 folding into c (PAS_chr1-4_0567_folding_c)
   PAS_chr1-4_0567_peptide → PAS_chr1-4_0567_folding  (cytoplasm)

17421. PAS_chr1-4_0567 Misfolding (PAS_chr1-4_0567_misfold_c)
   PAS_chr1-4_0567_folding → PAS_chr1-4_0567_misfolding  (cytoplasm)

17422. PAS_chr1-4_0567 Misfolding (PAS_chr1-4_0567_degradation_misfolding_c)
   PAS_chr1-4_0567_misfolding → PAS_chr1-4_0567_subunit  (cytoplasm)

17423. r_PAS_chr1-4_0567_subunit_degradation
   344 H2O + 344 ATP + PAS_chr1-4_0567_subunit → 344 H+ + 344 Phosphate + 11 L-Glutamine + 15 L-Glutamate + 344 ADP + 7 L-Methionine + 22 L-Serine + 20 L-Alanine + 20 L-Aspartate + 17 Glycine + 11 L-Asparagine + 15 L-Arginine + 3 L-Tryptophan + 6 L-Phenylalanine + 15 L-Lysine + 13 L-Tyrosine + 11 L-Threonine + 2 L-Cysteine + 25 L-Leucine + 7 L-Histidine + 17 L-Valine + 11 L-Proline + 18 L-Isoleucine  (cytoplasm)

17424. PAS_chr1-4_0589 folding into c (PAS_chr1-4_0589_folding_c)
   PAS_chr1-4_0589_peptide → PAS_chr1-4_0589_folding  (cytoplasm)

17425. PAS_chr1-4_0589 Misfolding (PAS_chr1-4_0589_misfold_c)
   PAS_chr1-4_0589_folding → PAS_chr1-4_0589_misfolding  (cytoplasm)

17426. PAS_chr1-4_0589 Misfolding (PAS_chr1-4_0589_degradation_misfolding_c)
   PAS_chr1-4_0589_misfolding → PAS_chr1-4_0589_subunit  (cytoplasm)

17427. r_PAS_chr1-4_0589_subunit_degradation
   341 H2O + 341 ATP + PAS_chr1-4_0589_subunit → 341 H+ + 341 Phosphate + 11 L-Glutamine + 13 L-Glutamate + 341 ADP + 5 L-Methionine + 22 L-Serine + 26 L-Alanine + 9 L-Aspartate + 29 Glycine + 4 L-Asparagine + 18 L-Arginine + 3 L-Tryptophan + 5 L-Phenylalanine + 20 L-Lysine + 8 L-Tyrosine + 15 L-Threonine + L-Cysteine + 19 L-Leucine + 4 L-Histidine + 18 L-Valine + 15 L-Proline + 19 L-Isoleucine  (cytoplasm)

17428. PAS_chr1-4_0680 folding into c (PAS_chr1-4_0680_folding_c)
   PAS_chr1-4_0680_peptide → PAS_chr1-4_0680_folding  (cytoplasm)

17429. PAS_chr1-4_0680 Misfolding (PAS_chr1-4_0680_misfold_c)
   PAS_chr1-4_0680_folding → PAS_chr1-4_0680_misfolding  (cytoplasm)

17430. PAS_chr1-4_0680 Misfolding (PAS_chr1-4_0680_degradation_misfolding_c)
   PAS_chr1-4_0680_misfolding → PAS_chr1-4_0680_subunit  (cytoplasm)

17431. r_PAS_chr1-4_0680_subunit_degradation
   240 H2O + 240 ATP + PAS_chr1-4_0680_subunit → 240 H+ + 240 Phosphate + 4 L-Glutamine + 9 L-Glutamate + 240 ADP + 4 L-Methionine + 14 L-Serine + 10 L-Alanine + 6 L-Aspartate + 13 Glycine + 8 L-Asparagine + 12 L-Arginine + 11 L-Phenylalanine + 19 L-Lysine + 8 L-Tyrosine + 9 L-Threonine + L-Cysteine + 8 L-Leucine + 9 L-Histidine + 20 L-Valine + 11 L-Proline + 10 L-Isoleucine  (cytoplasm)

17432. PAS_chr2-1_0022 folding into c (PAS_chr2-1_0022_folding_c)
   PAS_chr2-1_0022_peptide → PAS_chr2-1_0022_folding  (cytoplasm)

17433. PAS_chr2-1_0022 Misfolding (PAS_chr2-1_0022_misfold_c)
   PAS_chr2-1_0022_folding → PAS_chr2-1_0022_misfolding  (cytoplasm)

17434. PAS_chr2-1_0022 Misfolding (PAS_chr2-1_0022_degradation_misfolding_c)
   PAS_chr2-1_0022_misfolding → PAS_chr2-1_0022_subunit  (cytoplasm)

17435. r_PAS_chr2-1_0022_subunit_degradation
   317 H2O + 317 ATP + PAS_chr2-1_0022_subunit → 317 H+ + 317 Phosphate + 8 L-Glutamine + 19 L-Glutamate + 317 ADP + 4 L-Methionine + 10 L-Serine + 18 L-Alanine + 6 L-Aspartate + 16 Glycine + 14 L-Asparagine + 16 L-Arginine + L-Tryptophan + 10 L-Phenylalanine + 21 L-Lysine + 14 L-Tyrosine + 9 L-Threonine + 2 L-Cysteine + 26 L-Leucine + 4 L-Histidine + 17 L-Valine + 11 L-Proline + 19 L-Isoleucine  (cytoplasm)

17436. PAS_chr2-1_0086 folding into c (PAS_chr2-1_0086_folding_c)
   PAS_chr2-1_0086_peptide → PAS_chr2-1_0086_folding  (cytoplasm)

17437. PAS_chr2-1_0086 Misfolding (PAS_chr2-1_0086_misfold_c)
   PAS_chr2-1_0086_folding → PAS_chr2-1_0086_misfolding  (cytoplasm)

17438. PAS_chr2-1_0086 Misfolding (PAS_chr2-1_0086_degradation_misfolding_c)
   PAS_chr2-1_0086_misfolding → PAS_chr2-1_0086_subunit  (cytoplasm)

17439. r_PAS_chr2-1_0086_subunit_degradation
   205 H2O + 205 ATP + PAS_chr2-1_0086_subunit → 205 H+ + 205 Phosphate + 8 L-Glutamine + 11 L-Glutamate + 205 ADP + 2 L-Methionine + 14 L-Serine + 19 L-Alanine + 3 L-Aspartate + 9 Glycine + 3 L-Asparagine + 15 L-Arginine + L-Tryptophan + 8 L-Phenylalanine + 28 L-Lysine + L-Tyrosine + 7 L-Threonine + 6 L-Leucine + 4 L-Histidine + 5 L-Valine + 3 L-Proline + 12 L-Isoleucine  (cytoplasm)

17440. PAS_chr2-1_0087 folding into c (PAS_chr2-1_0087_folding_c)
   PAS_chr2-1_0087_peptide → PAS_chr2-1_0087_folding  (cytoplasm)

17441. PAS_chr2-1_0087 Misfolding (PAS_chr2-1_0087_misfold_c)
   PAS_chr2-1_0087_folding → PAS_chr2-1_0087_misfolding  (cytoplasm)

17442. PAS_chr2-1_0087 Misfolding (PAS_chr2-1_0087_degradation_misfolding_c)
   PAS_chr2-1_0087_misfolding → PAS_chr2-1_0087_subunit  (cytoplasm)

17443. r_PAS_chr2-1_0087_subunit_degradation
   139 H2O + 139 ATP + PAS_chr2-1_0087_subunit → 139 H+ + 139 Phosphate + 3 L-Glutamine + 3 L-Glutamate + 139 ADP + 3 L-Methionine + 9 L-Serine + 8 L-Alanine + 4 L-Aspartate + 10 Glycine + 7 L-Asparagine + 3 L-Arginine + 3 L-Phenylalanine + 12 L-Lysine + 5 L-Tyrosine + 8 L-Threonine + L-Cysteine + 13 L-Leucine + 6 L-Valine + 2 L-Proline + 8 L-Isoleucine  (cytoplasm)

17444. PAS_chr2-1_0105 folding into c (PAS_chr2-1_0105_folding_c)
   PAS_chr2-1_0105_peptide → PAS_chr2-1_0105_folding  (cytoplasm)

17445. PAS_chr2-1_0105 Misfolding (PAS_chr2-1_0105_misfold_c)
   PAS_chr2-1_0105_folding → PAS_chr2-1_0105_misfolding  (cytoplasm)

17446. PAS_chr2-1_0105 Misfolding (PAS_chr2-1_0105_degradation_misfolding_c)
   PAS_chr2-1_0105_misfolding → PAS_chr2-1_0105_subunit  (cytoplasm)

17447. r_PAS_chr2-1_0105_subunit_degradation
   708 H2O + 708 ATP + PAS_chr2-1_0105_subunit → 708 H+ + 708 Phosphate + 19 L-Glutamine + 35 L-Glutamate + 708 ADP + 6 L-Methionine + 45 L-Serine + 37 L-Alanine + 24 L-Aspartate + 34 Glycine + 25 L-Asparagine + 23 L-Arginine + L-Tryptophan + 12 L-Phenylalanine + 33 L-Lysine + 17 L-Tyrosine + 42 L-Threonine + 9 L-Cysteine + 60 L-Leucine + 8 L-Histidine + 43 L-Valine + 32 L-Proline + 41 L-Isoleucine  (cytoplasm)

17448. PAS_chr2-1_0122 folding into c (PAS_chr2-1_0122_folding_c)
   PAS_chr2-1_0122_peptide → PAS_chr2-1_0122_folding  (cytoplasm)

17449. PAS_chr2-1_0122 Misfolding (PAS_chr2-1_0122_misfold_c)
   PAS_chr2-1_0122_folding → PAS_chr2-1_0122_misfolding  (cytoplasm)

17450. PAS_chr2-1_0122 Misfolding (PAS_chr2-1_0122_degradation_misfolding_c)
   PAS_chr2-1_0122_misfolding → PAS_chr2-1_0122_subunit  (cytoplasm)

17451. r_PAS_chr2-1_0122_subunit_degradation
   344 H2O + 344 ATP + PAS_chr2-1_0122_subunit → 344 H+ + 344 Phosphate + 7 L-Glutamine + 18 L-Glutamate + 344 ADP + 9 L-Methionine + 18 L-Serine + 27 L-Alanine + 11 L-Aspartate + 26 Glycine + 10 L-Asparagine + 8 L-Arginine + 3 L-Tryptophan + 8 L-Phenylalanine + 17 L-Lysine + 7 L-Tyrosine + 21 L-Threonine + 4 L-Cysteine + 23 L-Leucine + 8 L-Histidine + 21 L-Valine + 7 L-Proline + 13 L-Isoleucine  (cytoplasm)

17452. PAS_chr2-1_0164 folding into c (PAS_chr2-1_0164_folding_c)
   PAS_chr2-1_0164_peptide → PAS_chr2-1_0164_folding  (cytoplasm)

17453. PAS_chr2-1_0164 Misfolding (PAS_chr2-1_0164_misfold_c)
   PAS_chr2-1_0164_folding → PAS_chr2-1_0164_misfolding  (cytoplasm)

17454. PAS_chr2-1_0164 Misfolding (PAS_chr2-1_0164_degradation_misfolding_c)
   PAS_chr2-1_0164_misfolding → PAS_chr2-1_0164_subunit  (cytoplasm)

17455. r_PAS_chr2-1_0164_subunit_degradation
   1285 H2O + 1285 ATP + PAS_chr2-1_0164_subunit → 1285 H+ + 1285 Phosphate + 41 L-Glutamine + 62 L-Glutamate + 1285 ADP + 19 L-Methionine + 86 L-Serine + 33 L-Alanine + 58 L-Aspartate + 44 Glycine + 59 L-Asparagine + 52 L-Arginine + 10 L-Tryptophan + 67 L-Phenylalanine + 59 L-Lysine + 35 L-Tyrosine + 48 L-Threonine + 8 L-Cysteine + 149 L-Leucine + 16 L-Histidine + 54 L-Valine + 33 L-Proline + 57 L-Isoleucine  (cytoplasm)

17456. PAS_chr2-1_0188 folding into c (PAS_chr2-1_0188_folding_c)
   PAS_chr2-1_0188_peptide → PAS_chr2-1_0188_folding  (cytoplasm)

17457. PAS_chr2-1_0188 Misfolding (PAS_chr2-1_0188_misfold_c)
   PAS_chr2-1_0188_folding → PAS_chr2-1_0188_misfolding  (cytoplasm)

17458. PAS_chr2-1_0188 Misfolding (PAS_chr2-1_0188_degradation_misfolding_c)
   PAS_chr2-1_0188_misfolding → PAS_chr2-1_0188_subunit  (cytoplasm)

17459. r_PAS_chr2-1_0188_subunit_degradation
   325 H2O + 325 ATP + PAS_chr2-1_0188_subunit → 325 H+ + 325 Phosphate + 9 L-Glutamine + 18 L-Glutamate + 325 ADP + 6 L-Methionine + 21 L-Serine + 19 L-Alanine + 12 L-Aspartate + 22 Glycine + 15 L-Asparagine + 10 L-Arginine + 2 L-Tryptophan + 8 L-Phenylalanine + 16 L-Lysine + 9 L-Tyrosine + 15 L-Threonine + 25 L-Leucine + 4 L-Histidine + 16 L-Valine + 10 L-Proline + 14 L-Isoleucine  (cytoplasm)

17460. PAS_chr2-1_0222 folding into c (PAS_chr2-1_0222_folding_c)
   PAS_chr2-1_0222_peptide → PAS_chr2-1_0222_folding  (cytoplasm)

17461. PAS_chr2-1_0222 Misfolding (PAS_chr2-1_0222_misfold_c)
   PAS_chr2-1_0222_folding → PAS_chr2-1_0222_misfolding  (cytoplasm)

17462. PAS_chr2-1_0222 Misfolding (PAS_chr2-1_0222_degradation_misfolding_c)
   PAS_chr2-1_0222_misfolding → PAS_chr2-1_0222_subunit  (cytoplasm)

17463. r_PAS_chr2-1_0222_subunit_degradation
   991 H2O + 991 ATP + PAS_chr2-1_0222_subunit → 991 H+ + 991 Phosphate + 23 L-Glutamine + 38 L-Glutamate + 991 ADP + 16 L-Methionine + 73 L-Serine + 35 L-Alanine + 52 L-Aspartate + 41 Glycine + 42 L-Asparagine + 30 L-Arginine + 12 L-Tryptophan + 37 L-Phenylalanine + 52 L-Lysine + 18 L-Tyrosine + 49 L-Threonine + 2 L-Cysteine + 80 L-Leucine + 17 L-Histidine + 80 L-Valine + 24 L-Proline + 43 L-Isoleucine  (cytoplasm)

17464. PAS_chr2-1_0267 folding into c (PAS_chr2-1_0267_folding_c)
   PAS_chr2-1_0267_peptide → PAS_chr2-1_0267_folding  (cytoplasm)

17465. PAS_chr2-1_0267 Misfolding (PAS_chr2-1_0267_misfold_c)
   PAS_chr2-1_0267_folding → PAS_chr2-1_0267_misfolding  (cytoplasm)

17466. PAS_chr2-1_0267 Misfolding (PAS_chr2-1_0267_degradation_misfolding_c)
   PAS_chr2-1_0267_misfolding → PAS_chr2-1_0267_subunit  (cytoplasm)

17467. r_PAS_chr2-1_0267_subunit_degradation
   1140 H2O + 1140 ATP + PAS_chr2-1_0267_subunit → 1140 H+ + 1140 Phosphate + 29 L-Glutamine + 56 L-Glutamate + 1140 ADP + 12 L-Methionine + 80 L-Serine + 56 L-Alanine + 62 L-Aspartate + 56 Glycine + 39 L-Asparagine + 50 L-Arginine + 13 L-Tryptophan + 56 L-Phenylalanine + 43 L-Lysine + 27 L-Tyrosine + 44 L-Threonine + 9 L-Cysteine + 79 L-Leucine + 20 L-Histidine + 68 L-Valine + 25 L-Proline + 54 L-Isoleucine  (cytoplasm)

17468. PAS_chr2-1_0291 folding into c (PAS_chr2-1_0291_folding_c)
   PAS_chr2-1_0291_peptide → PAS_chr2-1_0291_folding  (cytoplasm)

17469. PAS_chr2-1_0291 Misfolding (PAS_chr2-1_0291_misfold_c)
   PAS_chr2-1_0291_folding → PAS_chr2-1_0291_misfolding  (cytoplasm)

17470. PAS_chr2-1_0291 Misfolding (PAS_chr2-1_0291_degradation_misfolding_c)
   PAS_chr2-1_0291_misfolding → PAS_chr2-1_0291_subunit  (cytoplasm)

17471. r_PAS_chr2-1_0291_subunit_degradation
   360 H2O + 360 ATP + PAS_chr2-1_0291_subunit → 360 H+ + 360 Phosphate + 15 L-Glutamine + 18 L-Glutamate + 360 ADP + 5 L-Methionine + 18 L-Serine + 28 L-Alanine + 25 L-Aspartate + 21 Glycine + 13 L-Asparagine + 14 L-Arginine + L-Tryptophan + 7 L-Phenylalanine + 12 L-Lysine + 9 L-Tyrosine + 18 L-Threonine + 30 L-Leucine + 5 L-Histidine + 20 L-Valine + 9 L-Proline + 10 L-Isoleucine  (cytoplasm)

17472. PAS_chr2-1_0362 folding into c (PAS_chr2-1_0362_folding_c)
   PAS_chr2-1_0362_peptide → PAS_chr2-1_0362_folding  (cytoplasm)

17473. PAS_chr2-1_0362 Misfolding (PAS_chr2-1_0362_misfold_c)
   PAS_chr2-1_0362_folding → PAS_chr2-1_0362_misfolding  (cytoplasm)

17474. PAS_chr2-1_0362 Misfolding (PAS_chr2-1_0362_degradation_misfolding_c)
   PAS_chr2-1_0362_misfolding → PAS_chr2-1_0362_subunit  (cytoplasm)

17475. r_PAS_chr2-1_0362_subunit_degradation
   154 H2O + 154 ATP + PAS_chr2-1_0362_subunit → 154 H+ + 154 Phosphate + 2 L-Glutamine + 5 L-Glutamate + 154 ADP + 3 L-Methionine + 7 L-Serine + 14 L-Alanine + 4 L-Aspartate + 3 Glycine + 7 L-Asparagine + 19 L-Arginine + 2 L-Phenylalanine + 12 L-Lysine + 4 L-Tyrosine + 2 L-Threonine + 5 L-Cysteine + 6 L-Leucine + 3 L-Histidine + 11 L-Valine + 6 L-Proline + 5 L-Isoleucine  (cytoplasm)

17476. PAS_chr2-1_0380 folding into c (PAS_chr2-1_0380_folding_c)
   PAS_chr2-1_0380_peptide → PAS_chr2-1_0380_folding  (cytoplasm)

17477. PAS_chr2-1_0380 Misfolding (PAS_chr2-1_0380_misfold_c)
   PAS_chr2-1_0380_folding → PAS_chr2-1_0380_misfolding  (cytoplasm)

17478. PAS_chr2-1_0380 Misfolding (PAS_chr2-1_0380_degradation_misfolding_c)
   PAS_chr2-1_0380_misfolding → PAS_chr2-1_0380_subunit  (cytoplasm)

17479. r_PAS_chr2-1_0380_subunit_degradation
   657 H2O + 657 ATP + PAS_chr2-1_0380_subunit → 657 H+ + 657 Phosphate + 21 L-Glutamine + 42 L-Glutamate + 657 ADP + 12 L-Methionine + 29 L-Serine + 37 L-Alanine + 39 L-Aspartate + 19 Glycine + 25 L-Asparagine + 30 L-Arginine + 4 L-Tryptophan + 19 L-Phenylalanine + 29 L-Lysine + 13 L-Tyrosine + 27 L-Threonine + 13 L-Cysteine + 47 L-Leucine + 12 L-Histidine + 38 L-Valine + 21 L-Proline + 30 L-Isoleucine  (cytoplasm)

17480. PAS_chr2-1_0410 folding into c (PAS_chr2-1_0410_folding_c)
   PAS_chr2-1_0410_peptide → PAS_chr2-1_0410_folding  (cytoplasm)

17481. PAS_chr2-1_0410 Misfolding (PAS_chr2-1_0410_misfold_c)
   PAS_chr2-1_0410_folding → PAS_chr2-1_0410_misfolding  (cytoplasm)

17482. PAS_chr2-1_0410 Misfolding (PAS_chr2-1_0410_degradation_misfolding_c)
   PAS_chr2-1_0410_misfolding → PAS_chr2-1_0410_subunit  (cytoplasm)

17483. r_PAS_chr2-1_0410_subunit_degradation
   377 H2O + 377 ATP + PAS_chr2-1_0410_subunit → 377 H+ + 377 Phosphate + 13 L-Glutamine + 19 L-Glutamate + 377 ADP + 11 L-Methionine + 27 L-Serine + 20 L-Alanine + 13 L-Aspartate + 6 Glycine + 17 L-Asparagine + 11 L-Arginine + 4 L-Tryptophan + 9 L-Phenylalanine + 33 L-Lysine + 5 L-Tyrosine + 15 L-Threonine + 5 L-Cysteine + 25 L-Leucine + 5 L-Histidine + 16 L-Valine + 16 L-Proline + 21 L-Isoleucine  (cytoplasm)

17484. PAS_chr2-1_0482 folding into c (PAS_chr2-1_0482_folding_c)
   PAS_chr2-1_0482_peptide → PAS_chr2-1_0482_folding  (cytoplasm)